Reactions with no subsystem in Vibrio vulnificus (strain CMCP6) (part 5 of 6)
Subsystem of Path2Models BMID000000141379, a genome-scale metabolic model of Vibrio vulnificus (strain CMCP6). It holds 828 reactions and 666 genes.

580. 3-Hydroxy-2-methylpropanoyl-CoA hydrolase, EC 3.1.2.4
   H(+) + CoA + 3-hydroxy-2-isobutyrate ⇌ 3-hydroxy-2-methylpropanoyl-CoA(4-) + H2O  (intracellular)
   Genes: MetaCyc_GIYM_3345_MONOMER

581. L-phenylalanine,tetrahydrobiopterin:oxygen oxidoreductase(4-hydroxylating), EC 1.14.16.1
   5,6,7,8-tetrahydrobiopterin + dioxygen + L-phenylalanine ⇌ 4a-hydroxytetrahydrobiopterin + L-tyrosine zwitterion  (intracellular)
   Genes: MetaCyc_GIYM_3312_MONOMER

582. superoxide:superoxide oxidoreductase, EC 1.15.1.1
   2 H(+) + 2 superoxide ⇌ hydrogen peroxide + dioxygen  (intracellular)
   Genes: MetaCyc_GIYM_4236_MONOMER or MetaCyc_GIYM_1118_MONOMER or MetaCyc_GIYM_2809_MONOMER

583. MNXR10776_i, EC 3.1.1.13, 3.1.1.2, 3.1.1.3
   H(+) + butyrate + 1,2-dibutyrin ⇌ tributyrin + H2O  (intracellular)

584. 8-oxo-dGTP diphosphohydrolase, EC 3.6.1.55
   H(+) + H2O + 8-oxo-dGTP ⇌ 2 H(+) + diphosphate(3-) + 8-oxo-dGMP  (intracellular)
   Genes: MetaCyc_GIYM_528_MONOMER

585. MNXR63929_i, EC 3.6.1.-
   H2O + messenger RNA ⇌ diphosphate(3-) + an mRNA with a 5'-monophosphate  (intracellular)
   Genes: MetaCyc_GIYM_481_MONOMER

586. Deoxynucleoside triphosphate:DNA deoxynucleotidyltransferase, EC 2.7.7.31, 2.7.7.49, 2.7.7.7
   2'-deoxyribonucleoside triphosphate + DNA ⇌ diphosphate(3-) + DNA  (intracellular)
   Genes: MetaCyc_GIYM_3730_MONOMER or MetaCyc_GIYM_3811_MONOMER or MetaCyc_GIYM_256_MONOMER or MetaCyc_GIYM_847_MONOMER or MetaCyc_GIYM_914_MONOMER or MetaCyc_GIYM_1105_MONOMER or MetaCyc_GIYM_1314_MONOMER or MetaCyc_GIYM_1517_MONOMER or MetaCyc_GIYM_1618_MONOMER or MetaCyc_GIYM_1659_MONOMER or MetaCyc_GIYM_1670_MONOMER or MetaCyc_GIYM_1781_MONOMER or MetaCyc_GIYM_2000_MONOMER or MetaCyc_GIYM_2703_MONOMER or MetaCyc_GIYM_2713_MONOMER or MetaCyc_GIYM_2758_MONOMER

587. MNXR61655_i, EC 3.1.26.4
   H2O + a RNA-DNA hybrid ⇌ DNA + a nucleoside monophosphate  (intracellular)
   Genes: MetaCyc_GIYM_1658_MONOMER or MetaCyc_GIYM_1669_MONOMER

588. MNXR61639_i, EC 3.1.13.3
   H2O + oligonucleotide ⇌ a nucleoside monophosphate  (intracellular)
   Genes: MetaCyc_GIYM_1151_MONOMER

589. MNXR36848_i, EC 3.1.13.1
   a nucleoside monophosphate ⇌ RNase II degradation substrate mRNA  (intracellular)
   Genes: MetaCyc_GIYM_1167_MONOMER or MetaCyc_GIYM_1293_MONOMER or MetaCyc_GIYM_2805_MONOMER or MetaCyc_GIYM_3030_MONOMER

590. MNXR38004_i, EC 3.1.13.1
   a nucleoside monophosphate ⇌ mutated tRNA  (intracellular)
   Genes: MetaCyc_GIYM_3030_MONOMER

591. MNXR37998_i, EC 3.1.13.1
   a tRNA precursor with a 5' extension and a long 3' trailer ⇌ a tRNA precursor with a 5' extension and a short 3' extension + a nucleoside monophosphate  (intracellular)
   Genes: MetaCyc_GIYM_1293_MONOMER or MetaCyc_GIYM_2805_MONOMER or MetaCyc_GIYM_3030_MONOMER

592. MNXR19665_i, EC 3.1.26.5
   a tRNA precursor with a 5' extension and a short 3' extension ⇌ a single-stranded RNA + a tRNA precursor with a short 3' extension  (intracellular)
   Genes: MetaCyc_GIYM_1293_MONOMER or MetaCyc_GIYM_2805_MONOMER or MetaCyc_GIYM_920_MONOMER

593. MNXR24308_i, EC 3.1.26.5
   a tRNA precursor with a 5' extension ⇌ a single-stranded RNA + an uncharged tRNA  (intracellular)
   Genes: MetaCyc_GIYM_1293_MONOMER or MetaCyc_GIYM_2805_MONOMER or MetaCyc_GIYM_920_MONOMER

594. MNXR19663_i, EC 3.1.26.3
   RNase III mRNA processing substrate ⇌ RNase III processing product mRNA + 2 a single-stranded RNA  (intracellular)
   Genes: MetaCyc_GIYM_1293_MONOMER or MetaCyc_GIYM_2805_MONOMER or MetaCyc_GIYM_1382_MONOMER

595. MNXR24323_i, EC 3.1.26.12
   RNase G degradation substrate mRNA ⇌ 2 a single-stranded RNA  (intracellular)
   Genes: MetaCyc_GIYM_1293_MONOMER or MetaCyc_GIYM_2805_MONOMER

596. MNXR24322_i, EC 3.1.26.12
   5S rRNA + 2 a single-stranded RNA ⇌ 9S rRNA  (intracellular)
   Genes: MetaCyc_GIYM_1293_MONOMER or MetaCyc_GIYM_2805_MONOMER

597. MNXR24321_i, EC 3.1.26.12
   RNase E mRNA processing substrate ⇌ RNase E processing product mRNA + a single-stranded RNA  (intracellular)
   Genes: MetaCyc_GIYM_1293_MONOMER or MetaCyc_GIYM_2805_MONOMER

598. MNXR19661_i, EC 3.1.26.12
   RNase E degradation substrate mRNA ⇌ a single-stranded RNA  (intracellular)
   Genes: MetaCyc_GIYM_1293_MONOMER or MetaCyc_GIYM_2727_MONOMER or MetaCyc_GIYM_2805_MONOMER

599. MNXR38000_i, EC 2.7.7.56
   ribonucleoside diphosphate + an uncharged tRNA ⇌ a tRNA precursor with a short 3' extension + phosphate  (intracellular)
   Genes: MetaCyc_GIYM_781_MONOMER

600. MNXR38002_i, EC 3.1.13.5
   a tRNA precursor with a short 3' extension ⇌ an uncharged tRNA + a nucleoside monophosphate  (intracellular)
   Genes: MetaCyc_GIYM_125_MONOMER

601. MNXR37944_i, EC 3.1.13.1
   a tRNA precursor with a 5' extension and a long 3' trailer ⇌ a tRNA precursor with a 5' extension + a nucleoside monophosphate  (intracellular)
   Genes: MetaCyc_GIYM_3030_MONOMER

602. MNXR37999_i, EC 2.7.7.56
   ribonucleoside diphosphate + a tRNA precursor with a 5' extension ⇌ a tRNA precursor with a 5' extension and a short 3' extension + phosphate  (intracellular)
   Genes: MetaCyc_GIYM_781_MONOMER

603. MNXR24313_i, EC 3.1.26.12
   a polycistronic tRNA precursor ⇌ a tRNA precursor with a 5' extension and a short 3' extension + a polycistronic tRNA precursor  (intracellular)
   Genes: MetaCyc_GIYM_1293_MONOMER or MetaCyc_GIYM_2805_MONOMER

604. MNXR38001_i, EC 3.1.13.5
   a tRNA precursor with a 5' extension and a short 3' extension ⇌ a tRNA precursor with a 5' extension + a nucleoside monophosphate  (intracellular)
   Genes: MetaCyc_GIYM_125_MONOMER

605. 3',5'-Cyclic-nucleotide 5'-nucleotidohydrolase, EC 3.1.4.17
   H(+) + a nucleoside monophosphate ⇌ a nucleoside 3',5'-cyclic phosphate + H2O  (intracellular)
   Genes: MetaCyc_GIYM_565_MONOMER

606. MNXR36846_i, EC 3.1.11.2
   DNA ⇌ DNA + a nucleoside monophosphate  (intracellular)
   Genes: MetaCyc_GIYM_1874_MONOMER

607. MNXR61637_i, EC 3.1.11.6
   H2O + single-stranded DNA ⇌ a single-stranded oligodeoxyribonucleotide + a nucleoside monophosphate  (intracellular)
   Genes: MetaCyc_GIYM_291_MONOMER or MetaCyc_GIYM_391_MONOMER

608. MNXR61640_i, EC 3.1.13.5
   a nucleoside monophosphate + polynucleotide ⇌ a tRNA precursor  (intracellular)
   Genes: MetaCyc_GIYM_125_MONOMER

609. MNXR61634_i, EC 3.1.11.1
   H2O + DNA ⇌ DNA + a nucleoside monophosphate  (intracellular)
   Genes: MetaCyc_GIYM_2526_MONOMER

610. 5'-ribonucleotide phosphohydrolase, EC 3.1.3.31, 3.1.3.5
   H2O + a nucleoside monophosphate ⇌ ribonucleoside + phosphate  (intracellular)
   Genes: MetaCyc_GIYM_3114_MONOMER or MetaCyc_GIYM_4403_MONOMER or MetaCyc_GIYM_1400_MONOMER or MetaCyc_GIYM_2506_MONOMER

611. MNXR36946_i, EC 3.6.1.19
   H2O + ribonucleoside triphosphate ⇌ H(+) + diphosphate(3-) + a nucleoside monophosphate  (intracellular)
   Genes: MetaCyc_GIYM_2994_MONOMER or MetaCyc_GIYM_1393_MONOMER or MetaCyc_GIYM_2261_MONOMER

612. MNXR62071_i, EC 2.7.7.19
   ATP + messenger RNA ⇌ diphosphate(3-) + messenger RNA  (intracellular)
   Genes: MetaCyc_GIYM_1449_MONOMER

613. MNXR63945_i, EC 3.1.7.2
   H(+) + diphosphate(3-) + GTP ⇌ H(+) + guanosine 3'-diphosphate 5'-triphosphate + H2O  (intracellular)
   Genes: MetaCyc_GIYM_800_MONOMER

614. MNXR63502_i, EC 2.7.7.75
   H(+) + ATP + molybdopterin(3-) ⇌ diphosphate(3-) + adenylyl-molybdopterin  (intracellular)

615. adenylyl-molybdopterin:molybdate molybdate transferase (AMP-forming), EC 2.10.1.1
   H(+) + molybdic acid + adenylyl-molybdopterin ⇌ 3 H(+) + AMP + H2O + MoO2-molybdopterin cofactor  (intracellular)
   Genes: MetaCyc_GIYM_2322_MONOMER

616. MNXR20784_i, EC 6.3.4.5
   H(+) + canavaninosuccinate + diphosphate(3-) + AMP ⇌ O-ureidohomoserine + ATP + L-aspartate(1-)  (intracellular)
   Genes: MetaCyc_GIYM_4166_MONOMER or MetaCyc_GIYM_1228_MONOMER

617. MNXR23556_i, EC 2.1.3.-
   carbamoyl phosphate(2-) + L-canaline ⇌ O-ureidohomoserine + phosphate  (intracellular)
   Genes: MetaCyc_GIYM_1305_MONOMER

618. MNXR55084_i, EC 1.4.3.-, 1.4.3.16
   H(+) + succinate(2-) + Iminoaspartate ⇌ L-aspartate(1-) + fumarate(2-)  (intracellular)
   Genes: MetaCyc_GIYM_1375_MONOMER

619. MNXR22505_i, EC 4.3.2.1
   L-canavanine + fumarate(2-) ⇌ canavaninosuccinate  (intracellular)
   Genes: MetaCyc_GIYM_1229_MONOMER

620. MNXR52112_i, EC 1.3.5.4
   succinate(2-) + a menaquinone ⇌ a menaquinol + fumarate(2-)  (intracellular)
   Genes: MetaCyc_GIYM_1132_MONOMER or MetaCyc_GIYM_1133_MONOMER

621. MNXR63934_i, EC 1.3.5.3
   protoporphyrinogen(2-) + 3 a menaquinone ⇌ 3 a menaquinol + Protoporphyrin  (intracellular)
   Genes: MetaCyc_GIYM_895_MONOMER

622. diphosphate phosphohydrolase, EC 3.6.1.1
   H(+) + 2 phosphate ⇌ diphosphate(3-) + H2O  (intracellular)
   Genes: MetaCyc_GIYM_659_MONOMER or MetaCyc_GIYM_2610_MONOMER

623. MNXR63935_i, EC 2.5.1.75
   Dimethylallyl diphosphate + polynucleotide ⇌ diphosphate(3-) + a tRNA containing N6-dimethylallyladenosine  (intracellular)
   Genes: MetaCyc_GIYM_1156_MONOMER

624. MNXR9934_i, EC 3.5.4.25, 3.6.1.-, 3.6.1.19, 3.6.1.55, 3.6.1.56
   H2O + 8-oxo-GTP ⇌ H(+) + diphosphate(3-) + 8-oxo-GMP  (intracellular)

625. GTP:GTP guanylyltransferase, EC 2.7.7.65
   2 diphosphate(3-) + c-di-GMP(2-) ⇌ 2 GTP  (intracellular)
   Genes: MetaCyc_GIYM_4186_MONOMER or MetaCyc_GIYM_2314_MONOMER

626. MNXR14612_i, EC 2.7.7.48, 2.7.7.6
   diphosphate(3-) + RNA ⇌ RNA + ribonucleoside triphosphate  (intracellular)
   Genes: MetaCyc_GIYM_686_MONOMER or MetaCyc_GIYM_799_MONOMER or MetaCyc_GIYM_1081_MONOMER or MetaCyc_GIYM_1082_MONOMER

627. MNXR17217_i, EC 2.7.7.56, 2.7.7.8
   RNA + ribonucleoside diphosphate ⇌ RNA + phosphate  (intracellular)
   Genes: MetaCyc_GIYM_781_MONOMER or MetaCyc_GIYM_1508_MONOMER

628. MNXR61660_i, EC 3.1.27.1, 3.1.27.5
   RNA + H2O ⇌ a 3' phosphooligonucleotide + nucleoside 3'-phosphate  (intracellular)
   Genes: MetaCyc_GIYM_1293_MONOMER or MetaCyc_GIYM_2805_MONOMER

629. Nucleoside-2',3'-cyclic-phosphate 3'-nucleotidohydrolase, EC 3.1.4.16
   H2O + a nucleoside 2',3'-cyclic phosphate ⇌ H(+) + nucleoside 3'-phosphate  (intracellular)
   Genes: MetaCyc_GIYM_678_MONOMER

630. NTP phosphohydrolase, EC 3.6.1.15, 3.6.4.13
   H2O + ribonucleoside triphosphate ⇌ 2 H(+) + ribonucleoside diphosphate + phosphate  (intracellular)
   Genes: MetaCyc_GIYM_1338_MONOMER

631. ATP:nucleoside-diphosphate phosphotransferase, EC 2.7.4.6
   H(+) + ATP + ribonucleoside diphosphate ⇌ ribonucleoside triphosphate + ADP  (intracellular)
   Genes: MetaCyc_GIYM_402_MONOMER

632. 2'-Deoxyribonucleoside triphosphate:oxydized-thioredoxin 2'-oxidoreductase, EC 1.17.4.2
   thioredoxin + ribonucleoside triphosphate ⇌ thioredoxin disulfide + H2O + 2'-deoxyribonucleoside triphosphate  (intracellular)
   Genes: MetaCyc_GIYM_3201_MONOMER

633. O3-acetyl-L-serine:thiosulfate 2-amino-2-carboxyethyltransferase (reducing, L-cysteine-forming), EC 2.5.1.47, 2.5.1.49, 4.2.99.8
   H(+) + thioredoxin + trioxidosulfanidosulfate(1-) + O-acetyl-L-serine zwitterion ⇌ thioredoxin disulfide + acetate + L-cysteine zwitterion + HSO(3)(-)  (intracellular)
   Genes: VV1_0209 or VV1_3153

634. citrate oxaloacetate-lyase (forming acetate from the pro-S carboxymethyl group of citrate), EC 4.1.3.6
   citrate ⇌ acetate + oxaloacetate  (intracellular)
   Genes: VV1_0162

635. O3-Acetyl-L-serine acetate-lyase (adding hydrogen sulfide), EC 2.5.1.47
   2 H(+) + acetate + L-selenocysteine zwitterion ⇌ H(+) + O-acetyl-L-serine zwitterion + hydrogen selenide  (intracellular)
   Genes: MetaCyc_GIYM_197_MONOMER or MetaCyc_GIYM_2851_MONOMER

636. phenyl acetate acetylhydrolase, EC 3.1.1.2
   H2O + phenyl acetate ⇌ H(+) + acetate + phenol  (intracellular)
   Genes: MetaCyc_GIYM_3139_MONOMER

637. aryl-sulfate sulfohydrolase, EC 3.1.6.1
   H(+) + phenol + sulfate ⇌ aryl sulfate + H2O  (intracellular)
   Genes: MetaCyc_GIYM_3036_MONOMER or MetaCyc_GIYM_3046_MONOMER or MetaCyc_GIYM_3911_MONOMER or MetaCyc_GIYM_3912_MONOMER or MetaCyc_GIYM_3913_MONOMER or MetaCyc_GIYM_2822_MONOMER or MetaCyc_GIYM_3033_MONOMER or MetaCyc_GIYM_3035_MONOMER or MetaCyc_GIYM_3914_MONOMER or MetaCyc_GIYM_576_MONOMER

638. MNXR12960_i, EC 3.5.1.105
   N,N'-diacetylchitobiose + H2O ⇌ acetate + N-acetyl-beta-D-glucosaminyl-(1->4)-D-glucosaminium  (intracellular)
   Genes: MetaCyc_GIYM_272_MONOMER

639. R02508, EC 2.5.1.48
   H(+) + succinate(2-) + cystathionine ⇌ L-cysteine zwitterion + O-succinyl-L-homoserinate(1-)  (intracellular)
   Genes: VV1_1364

640. MNXR21031_i
   (5-hydroxyindol-3-yl)acetaldehyde + L-cysteine zwitterion ⇌ 5-hydroxyindole thiazolidine carboxylate + H2O  (intracellular)

641. MNXR62633_i, EC 2.8.1.7
   H(+) + L-cysteine zwitterion + a sulfur acceptor ⇌ L-alanine zwitterion + S-sulfanyl-[acceptor]  (intracellular)
   Genes: MetaCyc_GIYM_410_MONOMER or MetaCyc_GIYM_1593_MONOMER or MetaCyc_GIYM_1597_MONOMER or MetaCyc_GIYM_2539_MONOMER

642. MNXR49832_i, EC 2.8.1.7
   L-cysteine zwitterion + a [ThiI sulfur-carrier protein]-L-cysteine ⇌ a [ThiI sulfur-carrier protein]-S-sulfanylcysteine + L-alanine zwitterion  (intracellular)
   Genes: MetaCyc_GIYM_410_MONOMER or MetaCyc_GIYM_1593_MONOMER or MetaCyc_GIYM_1597_MONOMER or MetaCyc_GIYM_2539_MONOMER

643. MNXR61980_i, EC 2.3.1.46
   CoA + O-succinyl-L-homoserinate(1-) ⇌ L-homoserine zwitterion + succinyl-CoA  (intracellular)
   Genes: MetaCyc_GIYM_2507_MONOMER

644. MNXR64196_i, EC 2.3.1.117
   H2O + (S)-2,3,4,5-tetrahydrodipicolinate(2-) + succinyl-CoA ⇌ CoA + L-2-succinylamino-6-oxoheptanedioate(3-)  (intracellular)
   Genes: MetaCyc_GIYM_1580_MONOMER

645. MNXR64188_i, EC 6.2.1.4
   H(+) + CoA + succinate(2-) + GTP ⇌ GDP(2-) + phosphate + succinyl-CoA  (intracellular)
   Genes: MetaCyc_GIYM_3273_MONOMER

646. MNXR61879_i, EC 2.3.1.109
   H(+) + CoA + N(2)-(3-carboxylatopropionyl)-L-arginine(1-) ⇌ L-argininium(1+) + succinyl-CoA  (intracellular)
   Genes: MetaCyc_GIYM_1175_MONOMER

647. MNXR63343_i, EC 2.3.1.109
   H(+) + N(2)-succinyl-L-ornithinate(1-) + CoA ⇌ L-ornithinium(1+) + succinyl-CoA  (intracellular)
   Genes: MetaCyc_GIYM_1175_MONOMER

648. MNXR64187_i, EC 6.2.1.5
   ADP + phosphate + succinyl-CoA ⇌ CoA + succinate(2-) + ATP  (intracellular)
   Genes: MetaCyc_GIYM_3273_MONOMER or MetaCyc_GIYM_144_MONOMER or MetaCyc_GIYM_145_MONOMER

649. MNXR55552_i, EC 2.7.6.5
   H(+) + guanosine 3',5'-bis(diphosphate) + AMP ⇌ ATP + GDP(2-)  (intracellular)
   Genes: MetaCyc_GIYM_800_MONOMER or MetaCyc_GIYM_1392_MONOMER

650. MNXR63988_i, EC 1.17.4.-
   H2O + dGDP + an oxidized NrdH glutaredoxin-like protein ⇌ GDP(2-) + a reduced NrdH glutaredoxin-like protein  (intracellular)
   Genes: MetaCyc_GIYM_2746_MONOMER

651. MNXR63987_i, EC 1.17.4.-
   H2O + dADP + an oxidized NrdH glutaredoxin-like protein ⇌ ADP + a reduced NrdH glutaredoxin-like protein  (intracellular)
   Genes: MetaCyc_GIYM_2746_MONOMER

652. MNXR62119_i, EC 1.17.4.-
   CDP + an oxidized NrdH glutaredoxin-like protein ⇌ H2O + dCDP + a reduced NrdH glutaredoxin-like protein  (intracellular)
   Genes: MetaCyc_GIYM_2746_MONOMER

653. MNXR63986_i, EC 1.17.4.-
   UDP + a reduced NrdH glutaredoxin-like protein ⇌ H2O + dUDP + an oxidized NrdH glutaredoxin-like protein  (intracellular)
   Genes: MetaCyc_GIYM_2746_MONOMER

654. MNXR23192_i
   H(+) + HSO(3)(-) ⇌ HSO(3)(-)  (intracellular)

655. RXN-8669
   L-methionine zwitterion + thioredoxin disulfide + H2O ⇌ L-methionine (S)-S-oxide zwitterion + thioredoxin  (intracellular)
   Genes: MetaCyc_GIYM_3845_MONOMER or MetaCyc_GIYM_4397_MONOMER or MetaCyc_GIYM_664_MONOMER or MetaCyc_GIYM_2837_MONOMER

656. MNXR63596_i, EC 1.8.4.11
   thioredoxin + a protein-L-methionine-(S)-S-oxide ⇌ thioredoxin disulfide + H2O + L-methionine zwitterion  (intracellular)
   Genes: MetaCyc_GIYM_3845_MONOMER or MetaCyc_GIYM_4397_MONOMER or MetaCyc_GIYM_664_MONOMER or MetaCyc_GIYM_2837_MONOMER

657. MNXR61474_i, EC 1.8.4.12
   thioredoxin + a protein-L-methionine-(R)-S-oxide ⇌ thioredoxin disulfide + H2O + L-methionine zwitterion  (intracellular)
   Genes: MetaCyc_GIYM_3845_MONOMER or MetaCyc_GIYM_4397_MONOMER

658. L-methionine:thioredoxin-disulfide S-oxidoreductase [L-methionine (R)-S-oxide-forming], EC 1.8.4.14
   thioredoxin + L-methionine (R)-S-oxide zwitterion ⇌ thioredoxin disulfide + H2O + L-methionine zwitterion  (intracellular)
   Genes: MetaCyc_GIYM_2388_MONOMER

659. 2'-Deoxyribonucleoside diphosphate:oxidized-thioredoxin 2'-oxidoreductase, EC 1.17.4.1
   thioredoxin + ribonucleoside diphosphate ⇌ thioredoxin disulfide + H2O + 2'-deoxyribonucleoside diphosphate  (intracellular)
   Genes: MetaCyc_GIYM_2746_MONOMER or MetaCyc_GIYM_2747_MONOMER

660. MNXR64198_i
   thioredoxin ⇌ thioredoxin disulfide + 2 e(-)  (intracellular)

661. MNXR63196_i, EC 6.3.4.19
   2 H(+) + diphosphate(3-) + AMP + a [tRNAIle2]-2-lysidine34 ⇌ a [tRNAIle2]-cytidine34 + ATP + L-lysinium(1+)  (intracellular)
   Genes: MetaCyc_GIYM_1661_MONOMER

662. MNXR20434_i, EC 2.7.7.42
   ATP + a glutamine synthase ⇌ diphosphate(3-) + adenylyl-glutamine synthase  (intracellular)
   Genes: MetaCyc_GIYM_570_MONOMER

663. MNXR21418_i, EC 2.7.7.80
   a carboxy-adenylated small subunit of molybdopterin synthase + diphosphate(3-) ⇌ a small subunit of molybdopterin synthase + ATP  (intracellular)
   Genes: MetaCyc_GIYM_3394_MONOMER

664. MNXR24856_i, EC 6.3.2.19
   ATP + a [protein]-L-lysine + a ubiquitin ⇌ diphosphate(3-) + AMP + a protein-N-ubiquityl-lysine  (intracellular)
   Genes: MetaCyc_GIYM_2750_MONOMER

665. MNXR20176_i, EC 6.3.4.15
   a biotinylated [BCCP monomer] + diphosphate(3-) + AMP ⇌ a [biotin-carboxyl-carrier protein monomer] + ATP + biotin  (intracellular)
   Genes: MetaCyc_GIYM_1072_MONOMER

666. MNXR61738_i, EC 3.2.2.21
   DNA + an alkylated nucleobase ⇌ an alkylated DNA + H2O  (intracellular)
   Genes: MetaCyc_GIYM_4006_MONOMER or MetaCyc_GIYM_1336_MONOMER

667. MNXR36914_i, EC 3.2.2.23
   DNA + 2,6-diamino-5-formamido-4-hydroxypyrimidine ⇌ a DNA containing ring-opened 7-methylguanine + H2O  (intracellular)
   Genes: MetaCyc_GIYM_771_MONOMER

668. MNXR36856_i, EC 3.1.21.3
   ATP + DNA ⇌ ADP + a double stranded DNA with 5'-terminal phosphate + phosphate  (intracellular)
   Genes: MetaCyc_GIYM_1811_MONOMER

669. MNXR61647_i, EC 3.1.21.7
   H2O + DNA ⇌ a 5'-phospho terminated DNA + a 3'-hydroxy terminated DNA  (intracellular)
   Genes: MetaCyc_GIYM_849_MONOMER or MetaCyc_GIYM_1522_MONOMER or MetaCyc_GIYM_2712_MONOMER

670. 3.2.2.20-RXN
   a DNA with alkylated adenine + H2O ⇌ DNA + 3-methyladenine  (intracellular)
   Genes: MetaCyc_GIYM_2595_MONOMER

671. MNXR24216_i, EC 3.2.2.20
   3-methyladenine + a DNA containing a purinic site ⇌ a DNA with alkylated adenine + H2O  (intracellular)
   Genes: MetaCyc_GIYM_2595_MONOMER

672. MNXR24306_i, EC 3.1.26.12
   a polycistronic tRNA precursor ⇌ a polycistronic tRNA precursor + a tRNA precursor with a 5' extension and a long 3' trailer  (intracellular)
   Genes: MetaCyc_GIYM_1293_MONOMER or MetaCyc_GIYM_2805_MONOMER

673. MNXR9881_i, EC 3.6.1.5
   2 H2O + CTP(3-) ⇌ H(+) + 2 H(+) + CMP + 2 phosphate  (intracellular)

674. MNXR1047_i, EC 1.11.1.6
   2 H2O + acetaldehyde ⇌ hydrogen peroxide + ethanol  (intracellular)
   Genes: MetaCyc_GIYM_4238_MONOMER or MetaCyc_GIYM_2493_MONOMER

675. MNXR23435_i, EC 3.1.3.1
   ethanol + phosphate ⇌ ethyl phosphate(2-) + H2O  (intracellular)
   Genes: MetaCyc_GIYM_3044_MONOMER or MetaCyc_GIYM_3735_MONOMER or MetaCyc_GIYM_1795_MONOMER

676. MNXR22554_i, EC 3.5.3.1
   H(+) + urea + L-canaline ⇌ L-canavanine + H2O  (intracellular)
   Genes: MetaCyc_GIYM_3118_MONOMER or MetaCyc_GIYM_3242_MONOMER

677. MNXR61613_i, EC 2.7.3.9
   pyruvate + 3'-phospho-L-histidine ⇌ a [protein]-L-histidine + phosphoenolpyruvate  (intracellular)
   Genes: MetaCyc_GIYM_199_MONOMER

678. MNXR19579_i, EC 2.7.13.3
   H(+) + a protein N-phospho-L-histidine + ADP ⇌ ATP + a [protein]-L-histidine  (intracellular)
   Genes: MetaCyc_GIYM_3364_MONOMER

679. MNXR62005_i, EC 2.7.1.69
   3'-phospho-L-histidine + alpha-lactose ⇌ lactose 6-phosphate + a [protein]-L-histidine  (intracellular)
   Genes: MetaCyc_GIYM_3080_MONOMER or MetaCyc_GIYM_3082_MONOMER or MetaCyc_GIYM_3826_MONOMER or MetaCyc_GIYM_3827_MONOMER or MetaCyc_GIYM_3828_MONOMER or MetaCyc_GIYM_3829_MONOMER or MetaCyc_GIYM_3944_MONOMER or MetaCyc_GIYM_4138_MONOMER or MetaCyc_GIYM_4141_MONOMER or MetaCyc_GIYM_4142_MONOMER or MetaCyc_GIYM_4145_MONOMER or MetaCyc_GIYM_167_MONOMER or MetaCyc_GIYM_200_MONOMER or MetaCyc_GIYM_270_MONOMER or MetaCyc_GIYM_592_MONOMER or MetaCyc_GIYM_1320_MONOMER or MetaCyc_GIYM_1321_MONOMER or MetaCyc_GIYM_1322_MONOMER or MetaCyc_GIYM_2711_MONOMER

680. MNXR61950_i, EC 2.7.1.69
   H2O + a [protein]-L-histidine + D-fructofuranose 1-phosphate(2-) ⇌ keto-D-fructose + 3'-phospho-L-histidine  (intracellular)
   Genes: MetaCyc_GIYM_3080_MONOMER or MetaCyc_GIYM_3082_MONOMER or MetaCyc_GIYM_3826_MONOMER or MetaCyc_GIYM_3827_MONOMER or MetaCyc_GIYM_3828_MONOMER or MetaCyc_GIYM_3829_MONOMER or MetaCyc_GIYM_3944_MONOMER or MetaCyc_GIYM_4138_MONOMER or MetaCyc_GIYM_4141_MONOMER or MetaCyc_GIYM_4142_MONOMER or MetaCyc_GIYM_4145_MONOMER or MetaCyc_GIYM_167_MONOMER or MetaCyc_GIYM_200_MONOMER or MetaCyc_GIYM_270_MONOMER or MetaCyc_GIYM_592_MONOMER or MetaCyc_GIYM_1320_MONOMER or MetaCyc_GIYM_1321_MONOMER or MetaCyc_GIYM_1322_MONOMER or MetaCyc_GIYM_2711_MONOMER

681. MNXR61610_i, EC 2.7.1.69
   sucrose + 3'-phospho-L-histidine ⇌ a [protein]-L-histidine + sugar phosphate  (intracellular)
   Genes: MetaCyc_GIYM_4140_MONOMER or MetaCyc_GIYM_3080_MONOMER or MetaCyc_GIYM_3082_MONOMER or MetaCyc_GIYM_3826_MONOMER or MetaCyc_GIYM_3827_MONOMER or MetaCyc_GIYM_3828_MONOMER or MetaCyc_GIYM_3829_MONOMER or MetaCyc_GIYM_3944_MONOMER or MetaCyc_GIYM_4138_MONOMER or MetaCyc_GIYM_4141_MONOMER or MetaCyc_GIYM_4142_MONOMER or MetaCyc_GIYM_4145_MONOMER or MetaCyc_GIYM_167_MONOMER or MetaCyc_GIYM_200_MONOMER or MetaCyc_GIYM_270_MONOMER or MetaCyc_GIYM_592_MONOMER or MetaCyc_GIYM_1320_MONOMER or MetaCyc_GIYM_1321_MONOMER or MetaCyc_GIYM_1322_MONOMER or MetaCyc_GIYM_2711_MONOMER

682. MNXR61742_i, EC 3.4.11.15, 3.4.11.20, 3.4.11.21, 3.4.11.3, 3.4.11.6, 3.4.18.1, 3.4.21.-, 3.4.21.1, 3.4.21.10, 3.4.21.100, 3.4.21.102, 3.4.21.103, 3.4.21.106, 3.4.21.107, 3.4.21.108, 3.4.21.109, 3.4.21.112, 3.4.21.117, 3.4.21.118, 3.4.21.12, 3.4.21.19, 3.4.21.2, 3.4.21.20, 3.4.21.25, 3.4.21.26, 3.4.21.3, 3.4.21.34, 3.4.21.35, 3.4.21.36, 3.4.21.37, 3.4.21.39, 3.4.21.4, 3.4.21.48, 3.4.21.49, 3.4.21.50, 3.4.21.53, 3.4.21.57, 3.4.21.59, 3.4.21.61, 3.4.21.62, 3.4.21.63, 3.4.21.64, 3.4.21.65, 3.4.21.66, 3.4.21.67, 3.4.21.70, 3.4.21.71, 3.4.21.76, 3.4.21.78, 3.4.21.79, 3.4.21.80, 3.4.21.81, 3.4.21.82, 3.4.21.90, 3.4.21.91, 3.4.21.92, 3.4.21.93, 3.4.21.94, 3.4.21.96, 3.4.21.97, 3.4.21.99, 3.4.22.1, 3.4.22.10, 3.4.22.15, 3.4.22.16, 3.4.22.2, 3.4.22.25, 3.4.22.27, 3.4.22.3, 3.4.22.30, 3.4.22.31, 3.4.22.32, 3.4.22.33, 3.4.22.34, 3.4.22.35, 3.4.22.37, 3.4.22.38, 3.4.22.39, 3.4.22.41, 3.4.22.42, 3.4.22.43, 3.4.22.44, 3.4.22.46, 3.4.22.47, 3.4.22.48, 3.4.22.50, 3.4.22.51, 3.4.22.52, 3.4.22.6, 3.4.22.67, 3.4.22.7, 3.4.22.8, 3.4.23.1, 3.4.23.12, 3.4.23.16, 3.4.23.18, 3.4.23.19, 3.4.23.2, 3.4.23.20, 3.4.23.21, 3.4.23.22, 3.4.23.23, 3.4.23.24, 3.4.23.25, 3.4.23.26, 3.4.23.28, 3.4.23.29, 3.4.23.3, 3.4.23.30, 3.4.23.31, 3.4.23.32, 3.4.23.34, 3.4.23.40, 3.4.23.41, 3.4.23.42, 3.4.23.44, 3.4.23.47, 3.4.23.49, 3.4.23.5, 3.4.24.1, 3.4.24.11, 3.4.24.12, 3.4.24.15, 3.4.24.17, 3.4.24.18, 3.4.24.20, 3.4.24.21, 3.4.24.22, 3.4.24.23, 3.4.24.24, 3.4.24.25, 3.4.24.26, 3.4.24.27, 3.4.24.28, 3.4.24.29, 3.4.24.30, 3.4.24.31, 3.4.24.33, 3.4.24.34, 3.4.24.35, 3.4.24.36, 3.4.24.37, 3.4.24.38, 3.4.24.39, 3.4.24.40, 3.4.24.41, 3.4.24.42, 3.4.24.43, 3.4.24.44, 3.4.24.45, 3.4.24.46, 3.4.24.47, 3.4.24.48, 3.4.24.49, 3.4.24.50, 3.4.24.51, 3.4.24.52, 3.4.24.53, 3.4.24.54, 3.4.24.6, 3.4.24.60, 3.4.24.61, 3.4.24.62, 3.4.24.63, 3.4.24.65, 3.4.24.66, 3.4.24.67, 3.4.24.69, 3.4.24.72, 3.4.24.73, 3.4.24.74, 3.4.24.78, 3.4.24.81, 3.4.24.83, 3.4.24.85, 3.4.25.1, 5.3.4.1
   protein polypeptide chain ⇌ a peptide  (intracellular)
   Genes: MetaCyc_GIYM_441_MONOMER or MetaCyc_GIYM_1512_MONOMER or MetaCyc_GIYM_1513_MONOMER or MetaCyc_GIYM_2386_MONOMER or MetaCyc_GIYM_2138_MONOMER or MetaCyc_GIYM_21_MONOMER or MetaCyc_GIYM_3615_MONOMER or MetaCyc_GIYM_19_MONOMER or MetaCyc_GIYM_2373_MONOMER or MetaCyc_GIYM_2465_MONOMER or MetaCyc_GIYM_3783_MONOMER

683. MNXR61739_i, EC 3.4.11.1, 3.4.11.14, 3.4.11.16, 3.4.11.9, 3.4.16.5, 3.4.17.1, 3.4.17.18, 3.4.17.19
   H2O + a peptide ⇌ an L-amino acid + a peptide  (intracellular)
   Genes: MetaCyc_GIYM_884_MONOMER or MetaCyc_GIYM_871_MONOMER or MetaCyc_GIYM_1315_MONOMER

684. MNXR61746_i, EC 3.4.11.4
   H2O + tripeptide ⇌ an L-amino acid + dipeptide  (intracellular)
   Genes: MetaCyc_GIYM_3382_MONOMER

685. MNXR61741_i, EC 3.4.11.-, 3.4.11.13, 3.4.11.22, 3.4.11.23
   H2O + protein polypeptide chain ⇌ an L-amino acid + a peptide  (intracellular)
   Genes: MetaCyc_GIYM_871_MONOMER or MetaCyc_GIYM_403_MONOMER

686. MNXR61783_i, EC 3.4.21.83, 3.4.24.16, 3.4.24.70
   oligopeptide ⇌ a peptide  (intracellular)
   Genes: MetaCyc_GIYM_441_MONOMER or MetaCyc_GIYM_1512_MONOMER or MetaCyc_GIYM_1513_MONOMER or MetaCyc_GIYM_4303_MONOMER or MetaCyc_GIYM_1005_MONOMER

687. MNXR61801_i, EC 3.4.23.43
   a cleaved type IV prepillin + a peptide ⇌ a type IV prepillin  (intracellular)
   Genes: MetaCyc_GIYM_1430_MONOMER

688. MNXR61805_i, EC 3.4.24.3, 3.4.24.7
   a peptide ⇌ a collagen  (intracellular)
   Genes: MetaCyc_GIYM_3948_MONOMER or MetaCyc_GIYM_4154_MONOMER

689. MNXR61747_i, EC 3.4.11.5
   L-proline + a peptide ⇌ a L-prolyl peptide + H2O  (intracellular)
   Genes: MetaCyc_GIYM_3776_MONOMER

690. MNXR61786_i, EC 3.4.21.89
   H2O + a peptide with a leader sequence ⇌ a leader sequence + a peptide  (intracellular)
   Genes: MetaCyc_GIYM_1381_MONOMER

691. MNXR61806_i, EC 3.4.24.32, 3.5.1.28
   H2O + peptidoglycan ⇌ N-acetylmuramate + a peptide  (intracellular)
   Genes: MetaCyc_GIYM_1154_MONOMER or MetaCyc_GIYM_1435_MONOMER

692. MNXR61767_i, EC 3.4.19.3, 3.4.19.6
   H2O + a 5-oxoprolyl-peptide ⇌ a peptide + 5-oxo-L-prolinate  (intracellular)
   Genes: MetaCyc_GIYM_4052_MONOMER

693. L-Leucyl-tRNA:protein leucyltransferase, EC 2.3.2.6
   Leu-tRNA(Leu) + protein polypeptide chain ⇌ L-leucyl-protein + polynucleotide  (intracellular)
   Genes: MetaCyc_GIYM_1888_MONOMER or MetaCyc_GIYM_1889_MONOMER

694. MNXR61873_i, EC 3.1.1.29
   H2O + N-substituted aminoacyl-tRNA ⇌ an N-substituted amino acid + polynucleotide  (intracellular)
   Genes: MetaCyc_GIYM_245_MONOMER

695. MNXR63853_i
   polynucleotide ⇌ tRNA containing 5,6-dihydrouridine  (intracellular)
   Genes: MetaCyc_GIYM_1099_MONOMER or MetaCyc_GIYM_1254_MONOMER or MetaCyc_GIYM_1985_MONOMER

696. MNXR61766_i, EC 3.4.19.5
   H2O + protein polypeptide chain ⇌ aspartate(1-) + protein polypeptide chain  (intracellular)
   Genes: MetaCyc_GIYM_3933_MONOMER

697. ATP:protein phosphotransferase, EC 2.7.1.13, 2.7.11.1, 2.7.11.10, 2.7.11.11, 2.7.11.12, 2.7.11.13, 2.7.11.17, 2.7.11.21, 2.7.11.22, 2.7.11.24, 2.7.11.25, 2.7.11.30, 2.7.11.8, 2.7.11.9, 2.7.12.1, 2.7.12.2
   ATP + protein polypeptide chain ⇌ a phosphoprotein + ADP  (intracellular)
   Genes: MetaCyc_GIYM_3955_MONOMER or MetaCyc_GIYM_951_MONOMER or MetaCyc_GIYM_993_MONOMER or MetaCyc_GIYM_3303_MONOMER

698. Phosphoprotein phosphohydrolase, EC 3.1.3.16
   H2O + a phosphoprotein ⇌ protein polypeptide chain + phosphate  (intracellular)
   Genes: MetaCyc_GIYM_3297_MONOMER

699. MNXR61965_i, EC 5.3.1.12
   keto-D-fructuronate ⇌ D-glucuronate  (intracellular)
   Genes: MetaCyc_GIYM_3876_MONOMER

700. MNXR61487_i, EC 2.1.1.63
   a DNA containing 6-O-methylguanine + peptidyl-cysteine ⇌ DNA (without 6-O-methylguanine) + a protein-S-methyl-L-cysteine  (intracellular)
   Genes: MetaCyc_GIYM_4007_MONOMER

701. MNXR62547_i, EC 3.2.1.22
   A + alpha-D-galactose ⇌ H2O + alpha-D-galactoside  (intracellular)
   Genes: MetaCyc_GIYM_3857_MONOMER or MetaCyc_GIYM_4120_MONOMER

702. MNXR21524_i, EC 3.2.1.22
   stachyose + H2O ⇌ alpha-D-galactose + raffinose  (intracellular)
   Genes: MetaCyc_GIYM_4120_MONOMER